One subsystem of model_alt (HerbertYao/algal-pcFBA), a genome-scale metabolic model of Chlamydomonas reinhardtii: 6 reactions and 12 genes.

reaction | equation | compartment | EC | gene rule | PMID
L-Cysteine:2-oxoglutarate aminotransferase | 2-Oxoglutarate [mitochondria] + L-Cysteine [mitochondria] + 4.2735 enzyme_CYSTAm [cytosol] <=> L-Glutamate [mitochondria] + Mercaptopyruvate [mitochondria] + 4.2735 enzyme_CYSTAm_rev [cytosol] | several | 2.6.1.1, 2.6.1.3 | Cre02.g097900.t1.2 or Cre09.g387726.t1.1 or Cre06.g257950.t1.2 or Cre02.g147302.t1.1 | -
3-Mercaptopyruvate:sulfite sulfurtransferase | HSO3- [mitochondria] + Mercaptopyruvate [mitochondria] + 4.2735 enzyme_MERCPPYRST [cytosol] <=> Pyruvate [mitochondria] + Thiosulfate [mitochondria] + 4.2735 enzyme_MERCPPYRST_rev [cytosol] | several | - | Cre13.g607050.t1.2 | -
O3-Acetyl-L-serine acetate-lyase (adding hydrogen sulfide), mitochondria | O-Acetyl-L-serine [mitochondria] + Thiosulfate [mitochondria] + 4.2735 enzyme_ACSERSULLm [cytosol] => Acetate [mitochondria] + H+ [mitochondria] + S-Sulfo-L-cysteine [mitochondria] + 4.2735 enzyme_ACSERSULLm_rev [cytosol] | several | 2.5.1.47 | Cre16.g685550.t1.2 or Cre03.g172850.t1.2 or Cre08.g367600.t1.2 | -
3-sulfinopyruvate hydrolase (spontaneous), mitochondria | 3-Sulfinopyruvate + H2O => HSO3- + Pyruvate | mitochondria | 3.13.1 | - | -
O3-Acetyl-L-serine acetate-lyase (adding hydrogen sulfide), cytosol | O-Acetyl-L-serine + Thiosulfate + 4.2735 enzyme_ACSERSULL => Acetate + H+ + S-Sulfo-L-cysteine + 4.2735 enzyme_ACSERSULL_rev | cytosol | 2.5.1.47 | Cre16.g664250.t1.2 or Cre16.g685550.t1.2 or Cre03.g172850.t1.2 or Cre08.g367600.t1.2 or Cre03.g144627.t1.1 | -
D-cysteine sulfide-lyase (deaminating; pyruvate-forming), mitochondria | D-Cysteine [mitochondria] + H2O [mitochondria] + 4.2735 enzyme_CSLm [cytosol] => H+ [mitochondria] + Hydrogen sulfide [mitochondria] + Ammonium [mitochondria] + Pyruvate [mitochondria] + 4.2735 enzyme_CSLm_rev [cytosol] | several | - | Cre07.g319320.t1.1 or Cre07.g319400.t1.2 | -

Genes: Cre02.g097900.t1.2, Cre09.g387726.t1.1, Cre06.g257950.t1.2, Cre02.g147302.t1.1, Cre13.g607050.t1.2, Cre16.g664250.t1.2, Cre16.g685550.t1.2, Cre03.g172850.t1.2, Cre08.g367600.t1.2, Cre03.g144627.t1.1, Cre07.g319320.t1.1, Cre07.g319400.t1.2

Subsystem: Cysteine and methionine metabolism